Pathway: Monobactam biosynthesis - Acinetobacter sp. LUNF3
KEGG pathway acif00261
Organism: Acinetobacter sp. LUNF3 (Prokaryotes > Bacteria > other Gammaproteobacteria > Acinetobacter)
Derived from the reference map by orthology, which does not show that the pathway is active here.
Only part of this genome's gene assignments is listed here.
Class: Metabolism > Biosynthesis of other secondary metabolites

Reactions:
- Sulfate => Adenylyl sulfate. ATP + Sulfate <=> Diphosphate + Adenylyl sulfate (R00529, EC 2.7.7.4). Catalysed by sulfate adenylyltransferase subunit 1: cysN (MN200_05290); sulfate adenylyltransferase subunit 2: cysD (MN200_05285).
- Pyruvate + L-Aspartate 4-semialdehyde => (2S,4S)-4-Hydroxy-2,3,4,5-tetrahydrodipicolinate. L-Aspartate 4-semialdehyde + Pyruvate <=> (2S,4S)-4-Hydroxy-2,3,4,5-tetrahydrodipicolinate + H2O (R10147, EC 4.3.3.7). Catalysed by 4-hydroxy-tetrahydrodipicolinate synthase: dapA (MN200_15725).
- (2S,4S)-4-Hydroxy-2,3,4,5-tetrahydrodipicolinate => 2,3,4,5-Tetrahydrodipicolinate. 2,3,4,5-Tetrahydrodipicolinate + NAD+ + H2O <=> (2S,4S)-4-Hydroxy-2,3,4,5-tetrahydrodipicolinate + NADH + H+ (R04198, EC 1.17.1.8). Catalysed by 4-hydroxy-tetrahydrodipicolinate reductase: dapB (MN200_15845).
- (2S,4S)-4-Hydroxy-2,3,4,5-tetrahydrodipicolinate => 2,3,4,5-Tetrahydrodipicolinate. 2,3,4,5-Tetrahydrodipicolinate + NADP+ + H2O <=> (2S,4S)-4-Hydroxy-2,3,4,5-tetrahydrodipicolinate + NADPH + H+ (R04199, EC 1.17.1.8). Catalysed by 4-hydroxy-tetrahydrodipicolinate reductase: dapB.

Other genes on the map:
- asd (MN200_02415): aspartate-semialdehyde dehydrogenase [K00133; EC 1.2.1.11]
